Glutathione metabolism in Streptococcus equinus ATCC 9812
Subsystem of AGORA 1.03 Streptococcus equinus ATCC 9812, a genome-scale metabolic model of Streptococcus equinus ATCC 9812. It holds 4 reactions and 5 genes.

reaction | equation | compartment | EC | gene rule | PMID
Alanyl Aminopeptidase (Cys-Gly) | L-cysteinylglycine + Water → L-cysteine + Glycine | cytosol | 3.4.11.1, 3.4.11.2, 3.4.11.23 | (525379.3.peg.1129 and 525379.3.peg.1130) or 525379.3.peg.774 | -
Gamma-Glutamylcysteine Synthetase | ATP + L-cysteine + L-glutamate(1-) → ADP + gamma-L-Glutamyl-L-cysteine + proton + hydrogenphosphate | cytosol | 6.3.2.2 | 525379.3.peg.898 | -
Glutathione Synthetase | ATP + gamma-L-Glutamyl-L-cysteine + Glycine → ADP + Reduced glutathione + proton + hydrogenphosphate | cytosol | 6.3.2.3 | 525379.3.peg.898 | -
glutathione disulfide reductase | 2 Reduced glutathione + Nicotinamide adenine dinucleotide phosphate ⇌ Oxidized glutathione + proton + Nicotinamide adenine dinucleotide phosphate - reduced | cytosol | - | 525379.3.peg.127 | -